model_Lplantarum (BioSystemsUM/merlinv4_paper): Cysteine and methionine metabolism
Organism: Lactiplantibacillus plantarum WCFS1
36 reactions and 39 genes.

1. L-Homoserine + NADP+ <=> L-Aspartate 4-semialdehyde + NADPH + H+, EC 1.1.1.3
   NADP+ + L-Homoserine <-> H+ + L-Aspartate 4-semialdehyde + NADPH  (inside)
   Genes: lp_2535 or lp_0571

2. L-Homoserine + NAD+ <=> L-Aspartate 4-semialdehyde + NADH + H+, EC 1.1.1.3
   NAD+ + L-Homoserine <-> H+ + L-Aspartate 4-semialdehyde + NADH  (inside)
   Genes: lp_2535 or lp_0571

3. L-Aspartate 4-semialdehyde + Orthophosphate + NADP+ <=> 4-Phospho-L-aspartate + NADPH + H+, EC 1.2.1.11
   NADP+ + L-Aspartate 4-semialdehyde + Orthophosphate <-> H+ + 4-Phospho-L-aspartate + NADPH  (inside)
   Genes: lp_2570 or lp_1346

4. ATP + L-Aspartate <=> ADP + 4-Phospho-L-aspartate, EC 2.7.2.4
   L-Aspartate + ATP <-> ADP + 4-Phospho-L-aspartate  (inside)
   Genes: lp_0979 or lp_2308

5. Acetyl-CoA + L-Homoserine <=> CoA + O-Acetyl-L-homoserine, EC 2.3.1.31
   L-Homoserine + Acetyl-CoA <-> O-Acetyl-L-homoserine + CoA  (inside)
   Genes: lp_2537

6. O-Acetyl-L-homoserine + L-Cysteine <=> L-Cystathionine + Acetate, EC 2.5.1.48
   L-Cysteine + O-Acetyl-L-homoserine <-> Acetate + L-Cystathionine  (inside)
   Genes: lp_0255

7. O-Acetyl-L-serine + Hydrogen sulfide <=> L-Cysteine + Acetate, EC 2.5.1.65, 2.5.1.47
   Hydrogen sulfide + O-Acetyl-L-serine <-> Acetate + L-Cysteine  (inside)
   Genes: lp_2536 or lp_0256 or lp_0255

8. L-Cysteine + 2-Oxoglutarate <=> Mercaptopyruvate + L-Glutamate, EC 2.6.1.1, 2.6.1.3
   L-Cysteine + 2-Oxoglutarate <-> L-Glutamate + Mercaptopyruvate  (inside)
   Genes: lp_1739

9. L-Cysteate + 2-Oxoglutarate <=> 3-Sulfopyruvate + L-Glutamate, EC 2.6.1.1
   L-Cysteate + 2-Oxoglutarate <-> L-Glutamate + 3-Sulfopyruvate  (inside)
   Genes: lp_1739

10. ATP + L-Glutamate + (S)-2-Aminobutanoate <=> ADP + Orthophosphate + gamma-L-Glutamyl-L-2-aminobutyrate, EC 6.3.2.2
   L-Glutamate + ATP + (S)-2-Aminobutanoate <-> ADP + gamma-L-Glutamyl-L-2-aminobutyrate + Orthophosphate  (inside)
   Genes: lp_2324 or lp_2336

11. ATP + gamma-L-Glutamyl-L-2-aminobutyrate + Glycine <=> ADP + Orthophosphate + Ophthalmate, EC 6.3.2.3
   Glycine + gamma-L-Glutamyl-L-2-aminobutyrate + ATP <-> Ophthalmate + ADP + Orthophosphate  (inside)
   Genes: lp_2324 or lp_2336

12. 3-Sulfino-L-alanine + 2-Oxoglutarate <=> 3-Sulfinylpyruvate + L-Glutamate, EC 2.6.1.1
   3-Sulfino-L-alanine + 2-Oxoglutarate <-> 3-Sulfinylpyruvate + L-Glutamate  (inside)
   Genes: lp_1739

13. O-Phospho-L-serine + 2-Oxoglutarate <=> 3-Phosphonooxypyruvate + L-Glutamate, EC 2.6.1.52
   O-Phospho-L-serine + 2-Oxoglutarate <-> 3-Phosphonooxypyruvate + L-Glutamate  (inside)
   Genes: lp_0204

14. 4-Methylthio-2-oxobutanoic acid + L-Glutamate <=> L-Methionine + 2-Oxoglutarate, EC 2.6.1.5, 2.6.1.57
   L-Glutamate + 4-Methylthio-2-oxobutanoic acid <-> L-Methionine + 2-Oxoglutarate  (inside)
   Genes: lp_3207

15. (S)-2-Aminobutanoate + 2-Oxoglutarate <=> 2-Oxobutanoate + L-Glutamate, EC 2.6.1.42
   2-Oxoglutarate + (S)-2-Aminobutanoate <-> L-Glutamate + 2-Oxobutanoate  (inside)
   Genes: lp_2390

16. O-Succinyl-L-homoserine + H2O <=> 2-Oxobutanoate + Succinate + Ammonia, EC 2.5.1.48
   H2O + O-Succinyl-L-homoserine <-> 2-Oxobutanoate + Ammonia + Succinate  (inside)
   Genes: lp_0255

17. O-Succinyl-L-homoserine + L-Cysteine <=> L-Cystathionine + Succinate, EC 2.5.1.48
   L-Cysteine + O-Succinyl-L-homoserine <-> Succinate + L-Cystathionine  (inside)
   Genes: lp_0255

18. O-Succinyl-L-homoserine + Hydrogen sulfide <=> L-Homocysteine + Succinate, EC 2.5.1.48
   Hydrogen sulfide + O-Succinyl-L-homoserine <-> Succinate + L-Homocysteine  (inside)
   Genes: lp_0255

19. S-Ribosyl-L-homocysteine <=> (S)-4,5-Dihydroxypentane-2,3-dione + L-Homocysteine, EC 4.4.1.21
   S-Ribosyl-L-homocysteine <-> L-Homocysteine + (S)-4,5-Dihydroxypentane-2,3-dione  (inside)
   Genes: lp_0774

20. L-Cystathionine + H2O <=> L-Homocysteine + Ammonia + Pyruvate, EC 4.4.1.13
   H2O + L-Cystathionine <-> Ammonia + L-Homocysteine + Pyruvate  (inside)
   Genes: lp_2751 or lp_2888 or lp_3517 or lp_0255

21. L-Cystine + H2O <=> Pyruvate + Ammonia + Thiocysteine, EC 4.4.1.13, 4.4.1.35, 4.4.1.1
   H2O + L-Cystine <-> Thiocysteine + Ammonia + Pyruvate  (inside)
   Genes: lp_2888 or lp_3517 or lp_2751

22. L-Cysteine + H2O <=> Hydrogen sulfide + Pyruvate + Ammonia, EC 4.4.1.13, 4.4.1.28, 4.4.1.1
   H2O + L-Cysteine <-> Ammonia + Hydrogen sulfide + Pyruvate  (inside)
   Genes: lp_2888 or lp_3517 or lp_2751

23. O-Phospho-L-serine + Hydrogen sulfide <=> L-Cysteine + Orthophosphate, EC 2.5.1.65, 2.5.1.47
   Hydrogen sulfide + O-Phospho-L-serine <-> L-Cysteine + Orthophosphate  (inside)
   Genes: lp_0256

24. L-Cysteine + Glutathione + NADP+ <=> S-Glutathionyl-L-cysteine + NADPH, EC 1.8.1.9, 1.8.1.10
   NADP+ + L-Cysteine + Glutathione <-> S-Glutathionyl-L-cysteine + NADPH  (inside)
   Genes: lp_0761

25. L-Cysteine + 2-Oxoglutarate <=> Mercaptopyruvate + Glutamate, EC 2.6.1.1
   L-Cysteine + 2-Oxoglutarate <-> Mercaptopyruvate + Glutamate  (inside)
   Genes: lp_1739

26. 3-Mercaptolactate + NAD+ <=> Mercaptopyruvate + NADH + H+, EC 1.1.1.27
   NAD+ + 3-Mercaptolactate <-> H+ + Mercaptopyruvate + NADH  (inside)
   Genes: lp_2150 or lp_1101 or lp_0537 or lp_0350 or lp_1245 or lp_2349

27. S-Adenosyl-L-methionine + L-Homocysteine <=> S-Adenosyl-L-homocysteine + L-Methionine, EC 2.1.1.10
   S-Adenosyl-L-methionine + L-Homocysteine <-> L-Methionine + S-Adenosyl-L-homocysteine  (inside)
   Genes: lp_1298 or lp_1374

28. S-Adenosyl-L-homocysteine + H2O <=> S-Ribosyl-L-homocysteine + Adenine, EC 3.2.2.9
   H2O + S-Adenosyl-L-homocysteine <-> S-Ribosyl-L-homocysteine + Adenine  (inside)
   Genes: lp_2181

29. 5'-Methylthioadenosine + H2O <=> Adenine + 5-Methylthio-D-ribose, EC 3.2.2.16, 3.2.2.9
   H2O + 5'-Methylthioadenosine <-> 5-Methylthio-D-ribose + Adenine  (inside)
   Genes: lp_2181

30. Orthophosphate + Diphosphate + S-Adenosyl-L-methionine <=> ATP + L-Methionine + H2O, EC 2.5.1.6
   Diphosphate + S-Adenosyl-L-methionine + Orthophosphate <-> H2O + L-Methionine + ATP  (inside)
   Genes: lp_1301

31. 5-Methyltetrahydropteroyltri-L-glutamate + L-Homocysteine <=> Tetrahydropteroyltri-L-glutamate + L-Methionine, EC 2.1.1.14
   L-Homocysteine + 5-Methyltetrahydropteroyltri-L-glutamate <-> L-Methionine + Tetrahydropteroyltri-L-glutamate  (inside)
   Genes: lp_1375

32. L-Glutamine + 4-Methylthio-2-oxobutanoic acid <=> 2-Oxoglutaramate + L-Methionine, EC 2.6.1.117
   4-Methylthio-2-oxobutanoic acid + L-Glutamine <-> L-Methionine + 2-Oxoglutaramate  (inside)
   Genes: lp_0339

33. 3-Phospho-D-glycerate + NAD+ <=> 3-Phosphonooxypyruvate + NADH + H+, EC 1.1.1.95
   NAD+ + 3-Phospho-D-glycerate <-> 3-Phosphonooxypyruvate + H+ + NADH  (inside)
   Genes: lp_0203

34. (2R)-3-Sulfolactate + NAD+ <=> 3-Sulfopyruvate + NADH + H+, EC 1.1.1.337, 1.1.1.37
   (2R)-3-Sulfolactate + NAD+ <-> H+ + NADH + 3-Sulfopyruvate  (inside)
   Genes: lp_1082 or lp_3150

35. L-Serine <=> Dehydroalanine + H2O, EC 4.3.1.17
   L-Serine <-> H2O + Dehydroalanine  (inside)
   Genes: lp_0505 or lp_0506

36. L-Serine + Acetyl-CoA <=> O-Acetyl-L-serine + CoA, EC 2.3.1.30
   L-Serine + Acetyl-CoA <-> O-Acetyl-L-serine + CoA  (inside)
   Genes: lp_0254

Genes: lp_2535, lp_0571, lp_2537, lp_0255, lp_1739, lp_0774, lp_2324, lp_2336, lp_2181, lp_2751, lp_2888, lp_3517, lp_0256, lp_1298, lp_1374, lp_0203, lp_0505, lp_0506, lp_2570, lp_1346, lp_1301, lp_1375, lp_1082, lp_3150, lp_0254, lp_2150, lp_1101, lp_0537, lp_0350, lp_1245, lp_2349, lp_0204, lp_0761, lp_0979, lp_2308, lp_3207, lp_2536, lp_2390, lp_0339